Pathway: Lipoic acid metabolism - Cellulophaga lytica DSM 7489
KEGG pathway cly00785
Organism: Cellulophaga lytica DSM 7489 (Prokaryotes > Bacteria > Bacteroidota > Cellulophaga)
Projected from a reference pathway through KEGG orthologs, so not all of it need apply to this organism.
Class: Metabolism > Metabolism of cofactors and vitamins

[Pyruvate oxidation, pyruvate => acetyl-CoA (module M00307, complete in this genome)]
(1) Pyruvate + Thiamin diphosphate => 2-(alpha-Hydroxyethyl)thiamine diphosphate. Pyruvate + Thiamin diphosphate <=> 2-(alpha-Hydroxyethyl)thiamine diphosphate + CO2 (R00014, EC 1.2.4.1). Catalysed by pyruvate dehydrogenase E1 component subunit alpha: Celly_2071; pyruvate dehydrogenase E1 component subunit beta: Celly_1956.
(2) 2-(alpha-Hydroxyethyl)thiamine diphosphate + Enzyme N6-(lipoyl)lysine <=> [Dihydrolipoyllysine-residue acetyltransferase] S-acetyldihydrolipoyllysine + Thiamin diphosphate (R03270, EC 1.2.4.1). Catalysed by pyruvate dehydrogenase E1 component subunit alpha: Celly_2071; pyruvate dehydrogenase E1 component subunit beta: Celly_1956.
(3) [Dihydrolipoyllysine-residue acetyltransferase] S-acetyldihydrolipoyllysine => Acetyl-CoA + Enzyme N6-(dihydrolipoyl)lysine. Acetyl-CoA + Enzyme N6-(dihydrolipoyl)lysine <=> CoA + [Dihydrolipoyllysine-residue acetyltransferase] S-acetyldihydrolipoyllysine (R02569, EC 2.3.1.12). Catalysed by pyruvate dehydrogenase E2 component (dihydrolipoyllysine-residue acetyltransferase): Celly_2072.
  Alternative to steps 1-3: Pyruvate => Acetyl-CoA. Pyruvate + CoA + NAD+ <=> Acetyl-CoA + CO2 + NADH + H+ (R00209, EC 1.2.1.104). Catalysed by pyruvate dehydrogenase E1 component subunit alpha: Celly_2071; pyruvate dehydrogenase E1 component subunit beta: Celly_1956; dihydrolipoyl dehydrogenase: Celly_0193, Celly_3023; pyruvate dehydrogenase E2 component (dihydrolipoyllysine-residue acetyltransferase): Celly_2072.
(4) Enzyme N6-(dihydrolipoyl)lysine <=> Enzyme N6-(lipoyl)lysine. Enzyme N6-(dihydrolipoyl)lysine + NAD+ <=> Enzyme N6-(lipoyl)lysine + NADH + H+ (R07618, EC 1.8.1.4). Catalysed by dihydrolipoyl dehydrogenase: Celly_0193, Celly_3023.

[Lipoic acid biosynthesis, plants and bacteria, octanoyl-ACP => dihydrolipoyl-E2/H (module M00881, complete in this genome)]
(1) Octanoyl-[acp] => [Lipoyl-carrier protein E2]-N6-octanoyl-L-lysine. Octanoyl-[acp] + Lipoyl-carrier protein E2 <=> [Lipoyl-carrier protein E2]-N6-octanoyl-L-lysine + Acyl-carrier protein (R12427, EC 2.3.1.181). Catalysed by lipoyl(octanoyl) transferase: Celly_0675.
(2) [Lipoyl-carrier protein E2]-N6-octanoyl-L-lysine => Enzyme N6-(dihydrolipoyl)lysine. [Lipoyl-carrier protein E2]-N6-octanoyl-L-lysine + [Fe-S] cluster scaffold protein carrying a [4Fe-4S]2+ cluster + 2 S-Adenosyl-L-methionine + 2 Reduced [2Fe-2S] ferredoxin + 8 H+ <=> Enzyme N6-(dihydrolipoyl)lysine + [Fe-S] cluster scaffold protein + 2 Hydrogen sulfide + 4 Fe2+ + 2 L-Methionine + 2 5'-Deoxyadenosine + 2 Oxidized [2Fe-2S] ferredoxin (R12423, EC 2.8.1.8). Catalysed by lipoyl synthase: Celly_0588.
(3) From the substrate of step 1: Octanoyl-[acp] => [Glycine cleavage system H]-N6-octanoyl-L-lysine. Octanoyl-[acp] + Glycine cleavage system H <=> [Glycine cleavage system H]-N6-octanoyl-L-lysine + Acyl-carrier protein (R12428, EC 2.3.1.181). Catalysed by lipoyl(octanoyl) transferase: Celly_0675.
(4) [Glycine cleavage system H]-N6-octanoyl-L-lysine => Dihydrolipoylprotein. [Glycine cleavage system H]-N6-octanoyl-L-lysine + [Fe-S] cluster scaffold protein carrying a [4Fe-4S]2+ cluster + 2 S-Adenosyl-L-methionine + 2 Reduced [2Fe-2S] ferredoxin + 8 H+ <=> Dihydrolipoylprotein + [Fe-S] cluster scaffold protein + 2 Hydrogen sulfide + 4 Fe2+ + 2 L-Methionine + 2 5'-Deoxyadenosine + 2 Oxidized [2Fe-2S] ferredoxin (R12424, EC 2.8.1.8). Catalysed by lipoyl synthase: Celly_0588.

[Glycine cleavage system (module M00621, complete in this genome)]
(1) Glycine + Lipoylprotein <=> [Protein]-S8-aminomethyldihydrolipoyllysine + CO2 (R03425, EC 1.4.4.2). Catalysed by glycine cleavage system P protein (glycine dehydrogenase): Celly_2084.
(2) [Protein]-S8-aminomethyldihydrolipoyllysine + Tetrahydrofolate <=> Dihydrolipoylprotein + 5,10-Methylenetetrahydrofolate + Ammonia (R04125, EC 2.1.2.10). Catalysed by glycine cleavage system T protein (aminomethyltransferase): Celly_0288.
(3) Dihydrolipoylprotein <=> Lipoylprotein. Dihydrolipoylprotein + NAD+ <=> Lipoylprotein + NADH + H+ (R03815, EC 1.8.1.4). Catalysed by dihydrolipoyl dehydrogenase: Celly_0193, Celly_3023.
(4) From the substrate of step 2: Glycine + Tetrahydrofolate => Ammonia + 5,10-Methylenetetrahydrofolate. Glycine + Tetrahydrofolate + NAD+ <=> 5,10-Methylenetetrahydrofolate + Ammonia + CO2 + NADH + H+ (R01221, EC 1.4.1.27). Catalysed by glycine cleavage system P protein (glycine dehydrogenase): Celly_2084; dihydrolipoyl dehydrogenase: Celly_0193, Celly_3023; glycine cleavage system T protein (aminomethyltransferase): Celly_0288; glycine cleavage system H protein: Celly_1878.

[Further reactions]
  2-Oxoglutarate + Thiamin diphosphate => 3-Carboxy-1-hydroxypropyl-ThPP. 2-Oxoglutarate + Thiamin diphosphate <=> 3-Carboxy-1-hydroxypropyl-ThPP + CO2 (R00621, EC 1.2.4.2). Catalysed by 2-oxoglutarate dehydrogenase E1 component: Celly_1820.
  3-Carboxy-1-hydroxypropyl-ThPP + Enzyme N6-(lipoyl)lysine <=> [Dihydrolipoyllysine-residue succinyltransferase] S-succinyldihydrolipoyllysine + Thiamin diphosphate (R03316, EC 1.2.4.2). Catalysed by 2-oxoglutarate dehydrogenase E1 component: Celly_1820.
  Links Thiamin diphosphate + 3-Methyl-2-oxobutanoic acid and 2-Methyl-1-hydroxypropyl-ThPP. 3-Methyl-2-oxobutanoic acid + Thiamin diphosphate <=> 2-Methyl-1-hydroxypropyl-ThPP + CO2 (R07599, EC 1.2.4.4). Catalysed by 2-oxoisovalerate dehydrogenase E1 component: Celly_2922.
  Links 2-Methyl-1-hydroxypropyl-ThPP + Enzyme N6-(lipoyl)lysine and Thiamin diphosphate + [Dihydrolipoyllysine-residue (2-methylpropanoyl)transferase] S-(2-methylpropanoyl)dihydrolipoyllysine. 2-Methyl-1-hydroxypropyl-ThPP + Enzyme N6-(lipoyl)lysine <=> [Dihydrolipoyllysine-residue (2-methylpropanoyl)transferase] S-(2-methylpropanoyl)dihydrolipoyllysine + Thiamin diphosphate (R07600, EC 1.2.4.4). Catalysed by 2-oxoisovalerate dehydrogenase E1 component: Celly_2922.
  Links Thiamin diphosphate + 4-Methyl-2-oxopentanoate and 3-Methyl-1-hydroxybutyl-ThPP. 4-Methyl-2-oxopentanoate + Thiamin diphosphate <=> 3-Methyl-1-hydroxybutyl-ThPP + CO2 (R07601, EC 1.2.4.4). Catalysed by 2-oxoisovalerate dehydrogenase E1 component: Celly_2922.
  Links 3-Methyl-1-hydroxybutyl-ThPP + Enzyme N6-(lipoyl)lysine and Thiamin diphosphate + [Dihydrolipoyllysine-residue (2-methylpropanoyl)transferase] S-(3-methylbutanoyl)dihydrolipoyllysine. 3-Methyl-1-hydroxybutyl-ThPP + Enzyme N6-(lipoyl)lysine <=> [Dihydrolipoyllysine-residue (2-methylpropanoyl)transferase] S-(3-methylbutanoyl)dihydrolipoyllysine + Thiamin diphosphate (R07602, EC 1.2.4.4). Catalysed by 2-oxoisovalerate dehydrogenase E1 component: Celly_2922.
  Links Thiamin diphosphate + (S)-3-Methyl-2-oxopentanoic acid and 2-Methyl-1-hydroxybutyl-ThPP. (S)-3-Methyl-2-oxopentanoic acid + Thiamin diphosphate <=> 2-Methyl-1-hydroxybutyl-ThPP + CO2 (R07603, EC 1.2.4.4). Catalysed by 2-oxoisovalerate dehydrogenase E1 component: Celly_2922.
  Links 2-Methyl-1-hydroxybutyl-ThPP + Enzyme N6-(lipoyl)lysine and Thiamin diphosphate + [Dihydrolipoyllysine-residue (2-methylpropanoyl)transferase] S-(2-methylbutanoyl)dihydrolipoyllysine. 2-Methyl-1-hydroxybutyl-ThPP + Enzyme N6-(lipoyl)lysine <=> [Dihydrolipoyllysine-residue (2-methylpropanoyl)transferase] S-(2-methylbutanoyl)dihydrolipoyllysine + Thiamin diphosphate (R07604, EC 1.2.4.4). Catalysed by 2-oxoisovalerate dehydrogenase E1 component: Celly_2922.
  [Dihydrolipoyllysine-residue succinyltransferase] S-glutaryldihydrolipoyllysine => Enzyme N6-(dihydrolipoyl)lysine + Glutaryl-CoA. Glutaryl-CoA + Enzyme N6-(dihydrolipoyl)lysine <=> CoA + [Dihydrolipoyllysine-residue succinyltransferase] S-glutaryldihydrolipoyllysine (R02571, EC 2.3.1.61). Catalysed by 2-oxoglutarate dehydrogenase E2 component (dihydrolipoamide succinyltransferase): Celly_0487, Celly_1821.
  [Dihydrolipoyllysine-residue succinyltransferase] S-succinyldihydrolipoyllysine => Succinyl-CoA + Enzyme N6-(dihydrolipoyl)lysine. Succinyl-CoA + Enzyme N6-(dihydrolipoyl)lysine <=> CoA + [Dihydrolipoyllysine-residue succinyltransferase] S-succinyldihydrolipoyllysine (R02570, EC 2.3.1.61). Catalysed by 2-oxoglutarate dehydrogenase E2 component (dihydrolipoamide succinyltransferase): Celly_0487, Celly_1821.

[Compounds on the reference map, across all species]
CO2; Ammonia; Pyruvate; Acetyl-CoA; 2-Oxoglutarate; Glycine; Thiamin diphosphate; Succinyl-CoA; Tetrahydrofolate; 3-Methyl-2-oxobutanoic acid; 5,10-Methylenetetrahydrofolate; 4-Methyl-2-oxopentanoate; 2-Oxoadipate; Glutaryl-CoA; 2-Methylpropanoyl-CoA; (S)-3-Methyl-2-oxopentanoic acid; [Protein]-S8-aminomethyldihydrolipoyllysine; Octanoyl-CoA; Lipoylprotein; Dihydrolipoate; 3-Methylbutanoyl-CoA; Dihydrolipoylprotein; 2-(alpha-Hydroxyethyl)thiamine diphosphate; 3-Carboxy-1-hydroxypropyl-ThPP; Octanoyl-[acp]; [Dihydrolipoyllysine-residue succinyltransferase] S-glutaryldihydrolipoyllysine; Octanoic acid; Enzyme N6-(lipoyl)lysine; Enzyme N6-(dihydrolipoyl)lysine; 3-Methyl-1-hydroxybutyl-ThPP; [Dihydrolipoyllysine-residue (2-methylpropanoyl)transferase] S-(3-methylbutanoyl)dihydrolipoyllysine; 2-Methyl-1-hydroxypropyl-ThPP; [Dihydrolipoyllysine-residue (2-methylpropanoyl)transferase] S-(2-methylpropanoyl)dihydrolipoyllysine; 2-Methyl-1-hydroxybutyl-ThPP; [Dihydrolipoyllysine-residue (2-methylpropanoyl)transferase] S-(2-methylbutanoyl)dihydrolipoyllysine; (S)-2-Methylbutanoyl-CoA; Lipoyl-AMP; (R)-Lipoate; [Dihydrolipoyllysine-residue succinyltransferase] S-succinyldihydrolipoyllysine; [Dihydrolipoyllysine-residue acetyltransferase] S-acetyldihydrolipoyllysine; [Glycine cleavage system H]-N6-octanoyl-L-lysine; [Lipoyl-carrier protein E2]-N6-octanoyl-L-lysine; Dihydrolipoyl-AMP; 4-Carboxy-1-hydroxybutyryl-ThPP

[Modules complete in this genome]
  Glycine cleavage system (M00621)
  Pyruvate oxidation, pyruvate => acetyl-CoA (M00307)
  Lipoic acid biosynthesis, plants and bacteria, octanoyl-ACP => dihydrolipoyl-E2/H (M00881)

[Related pathways]
  Citrate cycle (TCA cycle); Fatty acid biosynthesis; Glycine, serine and threonine metabolism; Valine, leucine and isoleucine degradation; Lysine degradation; Pyruvate metabolism
